Tetrahydrobiopterin metabolism in Bacillus cereus AND1407
Subsystem of AGORA2 Bacillus cereus AND1407, a genome-scale metabolic model of Bacillus cereus AND1407, version 2.01. It holds 5 reactions and 8 genes.

1. GTP Cyclohydrolase I (GTPCI), EC 3.5.4.16
   GTP + H2O → 7,8-dihydroneopterin 3-triphosphate(4-) + Formate + H+  (cytosol)
   Genes: 1053166.3.663_1.peg

2. 6-Pyruvoyltetrahydropterin Synthase (PTHPS), EC 4.2.3.12
   7,8-dihydroneopterin 3-triphosphate(4-) → 6-pyruvoyl-5,6,7,8-tetrahydropterin + triphosphate(5-)  (cytosol)
   Genes: WP_000368413.1

3. Tetrahydrobiopterin-4A-Carbinolamine Dehydratase (THBPT4ACAMDASE)
   4a-hydroxytetrahydrobiopterin → 6,7-dihydrobiopterin + H2O  (cytosol)
   Genes: IC5_RS13705 or WP_000979545.1

4. 6, 7-Dihydropteridine Reductase (DHPR), EC 1.5.1.34
   6,7-dihydrobiopterin + H+ + NADH → NAD+ + 5,6,7,8-tetrahydrobiopterin  (cytosol)
   Genes: IC5_RS19635 or IC5_RS09715 or WP_000549360.1 or WP_000600097.1

5. NADPH:6, 7-Dihydropteridine Oxidoreductase Ec:1.5.1.34 (r0398)
   6,7-dihydrobiopterin + H+ + NADPH → NADP+ + 5,6,7,8-tetrahydrobiopterin  (cytosol)
   Genes: IC5_RS09715 or WP_000600097.1 or WP_000549360.1 or IC5_RS19635

Genes: IC5_RS19635, IC5_RS09715, WP_000549360.1, WP_000600097.1, 1053166.3.663_1.peg, WP_000368413.1, IC5_RS13705, WP_000979545.1